Organism: Saccharomyces cerevisiae S288C
Source: YMDB

Proteins:
Probable 1-acyl-sn-glycerol-3-phosphate acyltransferase (SLC1, YDL052C, P33333); Glycerol-3-phosphate O-acyltransferase 1 (GPT1, YBL011W, P32784); Glycerol-3-phosphate O-acyltransferase 2 (GPT2, YKR067W, P36148); Lysophospholipid acyltransferase (ALE1, YOR175C, Q08548); CDP-diacylglycerol--glycerol-3-phosphate 3-phosphatidyltransferase (PGS1, YCL004W, P25578); Phosphatidate cytidylyltransferase (CDS1, YBR029C, P38221); Cardiolipin synthase (CRD1, YDL142C, Q07560); Lipase 5 (TGL5, YOR081C, Q12043); Lipase 4 (TGL4, YKR089C, P36165); Phosphatidylglycerophosphatase GEP4, mitochondrial (GEP4, YHR100C, P38812); Taz1p (N1NWI7); Cld1p (N1P9W4); Mitochondrial distribution and morphology protein 35 (MDM35, YKL053C-A, O60200); Mitochondrial distribution and morphology protein 10 (MDM10, YAL010C, P18409); Maintenance of mitochondrial morphology protein 1 (MMM1, YLL006W, P41800); Mitochondrial distribution and morphology protein 34 (MDM34, YGL219C, P53083); Phosphatidate cytidylyltransferase, mitochondrial (TAM41, YGR046W, P53230); Protein UPS1, mitochondrial (UPS1, YLR193C, Q05776); Lysophosphatidic acid:oleoyl-CoA acyltransferase 1 (LOA1, YPR139C, Q06508); Mitochondrial distribution and morphology protein 12 (MDM12, YOL009C, Q92328)

Metabolites:
Coenzyme A; Glycerol 3-phosphate; Pyrophosphate; LPA(16:0/0:0); Cytidine triphosphate; Palmityl-CoA; Dihydroxyacetone phosphate; Cytidine monophosphate; NADPH; NADP; hexadec-2-enoyl-CoA; palmitoyl-CoA; hydron; water; phosphate; PA(16:0/16:1(9Z)); CL(15:1(11Z)/15:1(11Z)/16:0/22:1(9Z)); 1-MLCL(0:0/16:0/16:0/16:0); 2-MLCL(16:0/16:0/16:0/0:0); CDP-DG(15:1(11Z)/15:1(11Z)); CDP-DG(16:0/22:1(9Z)); PA(15:1(11Z)/15:1(11Z)); PGP(15:1(11Z)/15:1(11Z)); PG(15:1(11Z)/15:1(11Z)); Glycerone phosphate

Reactions of these enzymes among the pathway's metabolites:
1. PA(15:1(11Z)/15:1(11Z)) + Hydrogen Ion + Cytidine triphosphate => Pyrophosphate + CDP-DG(15:1(11Z)/15:1(11Z)); enzyme: Phosphatidate cytidylyltransferase (CDS1), Phosphatidate cytidylyltransferase, mitochondrial (TAM41)
2. CDP-DG(15:1(11Z)/15:1(11Z)) + Glycerol 3-phosphate => PGP(15:1(11Z)/15:1(11Z)) + Hydrogen Ion + Cytidine monophosphate; enzyme: CDP-diacylglycerol--glycerol-3-phosphate 3-phosphatidyltransferase (PGS1)
3. PGP(15:1(11Z)/15:1(11Z)) + Water => Phosphate + PG(15:1(11Z)/15:1(11Z)); enzyme: Phosphatidylglycerophosphatase GEP4, mitochondrial (GEP4)
4. PG(15:1(11Z)/15:1(11Z)) + CDP-DG(16:0/22:1(9Z)) => Cytidine monophosphate + Hydrogen Ion + CL(15:1(11Z)/15:1(11Z)/16:0/22:1(9Z)); enzyme: Cardiolipin synthase (CRD1)
5. CL(15:1(11Z)/15:1(11Z)/16:0/22:1(9Z)) => 1-MLCL(0:0/16:0/16:0/16:0); enzyme: Cld1p (N1P9W4)
6. 2-MLCL(16:0/16:0/16:0/0:0) => CL(15:1(11Z)/15:1(11Z)/16:0/22:1(9Z)); enzyme: Taz1p (N1NWI7)

Pathway: Cardiolipin Biosynthesis CL(15:1(11Z)/15:1(11Z)/16:0/22:1(9Z)) (PW011835)